Pseudomonas putida GB-1 (ModelSEED/ProjectNotebooks): Tyrosine metabolism
Organism: Pseudomonas putida
6 reactions and 6 genes.
The model file names no subsystems; reactions are grouped by the subsystem or pathway that their identifiers have in BiGG, VMH, KEGG or MetaCyc, so a group may be only a fragment of its pathway.

1. L-Tyrosine carboxy-lyase (rxn00529), EC 4.1.1.25, 4.1.1.28
   L-Tyrosine + H+ → CO2 + Tyramine  (cytosol)
   Genes: peg_3340

2. rxn01203, EC 4.1.2.-
   2,4-Dihydroxyhept-2-enedioate → Pyruvate + 4-Oxobutanoate  (cytosol)
   Genes: peg_3478

3. 3,4-Dihydroxyphenylacetate:oxygen 2,3-oxidoreductase (decyclizing) (rxn02366), EC 1.13.11.15
   O2 + Homoprotocatechuate → 5-Carboxymethyl-2-hydroxymuconic semialdehyde + H+  (cytosol)
   Genes: peg_3474

4. 5-carboxymethyl-2-hydroxymuconic-semialdehyde:NAD+ oxidoreductase (rxn03055), EC 1.1.1.312, 1.2.1.45, 1.2.1.60
   5-Carboxymethyl-2-hydroxymuconic semialdehyde + H2O + NAD ⇌ 2 H+ + NADH + 5-Carboxymethyl-2-hydroxymuconate  (cytosol)
   Genes: peg_3473

5. 5-Carboxymethyl-2-hydroxymuconate (rxn03040), EC 5.3.3.10
   5-Carboxymethyl-2-hydroxymuconate ⇌ 5-Carboxy-2-oxohept-3-enedioate  (cytosol)
   Genes: peg_3475

6. rxn02883, EC 4.2.1.-
   2,4-Dihydroxyhept-2-enedioate → 2-Oxohept-3-enedioate + H2O  (cytosol)
   Genes: peg_3477